One subsystem of AGORA 1.03 Acinetobacter baumannii AB0057, a genome-scale metabolic model of Acinetobacter baumannii AB0057: 7 reactions and 12 genes.

1. (5-Glutamyl)-peptide:amino-acid 5-glutamyltransferase
   L-3-Cyanoalanine + L-glutamate(1-) + H+ ⇌ gamma-Glutamyl-beta-cyanoalanine + H2O  (cytosol)
   Genes: g.1744.peg.3005

2. (5-Glutamyl)-peptide:amino-acid 5-glutamyltransferase
   L-3-Cyanoalanine + L-glutamate(1-) + 2 H+ → gamma-Glutamyl-3-aminopropiononitrile + CO2 + H2O  (cytosol)
   Genes: g.1744.peg.3005

3. Alanyl Aminopeptidase (Cys-Gly), EC 3.4.11.1, 3.4.11.2, 3.4.11.23
   L-cysteinylglycine + H2O → L-cysteine + Glycine  (cytosol)
   Genes: (g.1744.peg.1728 or g.1744.peg.1778) or g.1744.peg.2977 or g.1744.peg.1860 or (g.1744.peg.1284 or g.1744.peg.1491) or g.1744.peg.1055

4. Gamma-Glutamylcysteine Synthetase, EC 6.3.2.2
   ATP + L-cysteine + L-glutamate(1-) → ADP + gamma-L-Glutamyl-L-cysteine + H+ + phosphate  (cytosol)
   Genes: g.1744.peg.2740

5. Glutathione Synthetase, EC 6.3.2.3
   ATP + gamma-L-Glutamyl-L-cysteine + Glycine → ADP + Reduced glutathione + H+ + phosphate  (cytosol)
   Genes: g.1744.peg.2501

6. Glutathione Peroxidase
   2 Reduced glutathione + Hydrogen peroxide → Oxidized glutathione + 2 H2O  (cytosol)
   Genes: (g.1744.peg.1270 or g.1744.peg.55) or (g.1744.peg.55 or g.1744.peg.1270)

7. Gamma-glutamyltransferase
   L-cysteinylglycine + L-glutamate(1-) → Reduced glutathione + H2O  (cytosol)
   Genes: g.1744.peg.3005

Subsystem: Glutathione metabolism